# Cardiolipin Biosynthesis CL(i-15:0/i-17:0/i-19:0/20:0) (SMP0459588, PW478166)

Organism: Homo sapiens
Category: Metabolite Pathway / Metabolic

## Summary
Cardiolipin (CL) is an important component of the inner mitochondrial membrane where it constitutes about 20% of the total lipid composition. It is essential for the optimal function of numerous enzymes that are involved in mitochondrial energy metabolism (Wikipedia). Cardiolipin biosynthesis occurs mainly in the mitochondria, but there also exists an alternative synthesis route for CDP-diacylglycerol that takes place in the endoplasmic reticulum. This second route may supplement this pathway. All membrane-localized enzymes are coloured dark green in the image. First, dihydroxyacetone phosphate (or glycerone phosphate) from glycolysis is used by the cytosolic enzyme glycerol-3-phosphate dehydrogenase [NAD(+)] to synthesize sn-glycerol 3-phosphate. Second, the mitochondrial outer membrane enzyme glycerol-3-phosphate acyltransferase esterifies an acyl-group to the sn-1 position of sn-glycerol 3-phosphate to form 1-acyl-sn-glycerol 3-phosphate (lysophosphatidic acid or LPA). Third, the enzyme 1-acyl-sn-glycerol-3-phosphate acyltransferase converts LPA into phosphatidic acid (PA or 1,2-diacyl-sn-glycerol 3-phosphate) by esterifying an acyl-group to the sn-2 position of the glycerol backbone. PA is then transferred to the inner mitochondrial membrane to continue cardiolipin synthesis. Fourth, magnesium-dependent phosphatidate cytidylyltransferase catalyzes the conversion of PA into CDP-diacylglycerol. Fifth, CDP-diacylglycerol--glycerol-3-phosphate 3-phosphatidyltransferase synthesizes phosphatidylglycerophosphate (PGP). Sixth, phosphatidylglycerophosphatase and protein-tyrosine phosphatase dephosphorylates PGP to form phosphatidylglycerol (PG). Last, cardiolipin synthase catalyzes the synthesis of cardiolipin by transferring a phosphatidyl group from a second CDP-diacylglycerol to PG. It requires a divalent metal cation cofactor.

## Reactions among these elements
1. Dihydroxyacetone phosphate + NADH => Glycerol 3-phosphate + NAD; catalyst: Glycerol-3-phosphate dehydrogenase [NAD(+)], cytoplasmic (GPD1)
2. Isopentadecanoyl-CoA + Glycerol 3-phosphate => Coenzyme A + LysoPA(i-15:0/0:0); catalyst: Glycerol-3-phosphate acyltransferase

## Proteins
Glycerol-3-phosphate dehydrogenase [NAD(+)], cytoplasmic (GPD1, P21695); 1-Acyl-sn-glycerol-3-phosphate acyltransferase epsilon (AGPAT5, Q9NUQ2); Phosphatidate cytidylyltransferase 2 (CDS2, O95674); CDP-diacylglycerol--glycerol-3-phosphate 3-phosphatidyltransferase, mitochondrial (PGS1, Q32NB8); Phosphatidylglycerophosphatase and protein-tyrosine phosphatase 1 (PTPMT1, Q8WUK0); Cardiolipin synthase (CRLS1, Q9UJA2); Glycerol-3-phosphate acyltransferase

## Genes in the diagram
GPAM

## Metabolites
CDP-DG(i-15:0/i-17:0); Coenzyme A; Cytidine monophosphate; Cytidine triphosphate; Dihydroxyacetone phosphate; Glycerol 3-phosphate; Hydrogen Ion; Isoheptadecanoyl-CoA; Isopentadecanoyl-CoA; LysoPA(i-15:0/0:0); NAD; NADH; PA(i-15:0/i-17:0); PG(16:0/16:0); Phosphate; Pyrophosphate; Water

## References
PMID 16678169, PMID 21173190, PMID 22409430, PMID 18238778, PMID 16460752, PMID 24549054, PMID 7772607, PMID 14702039, PMID 17974005